One subsystem of AGORA2 Streptococcus pneumoniae GA04175, a genome-scale metabolic model of Streptococcus pneumoniae GA04175, version 2.01: 5 reactions and 5 genes.

1. Hydroxymethylglutaryl CoA synthase, EC 2.3.3.10
   Coenzyme A + proton + Hydroxymethylglutaryl-CoA ⇌ Acetoacetyl-CoA + Acetyl-CoA + Water  (cytosol)
   Genes: CN65_RS11460
   MetaNetX MNXR100660

2. Mevalonate Kinase (ATP) Cytosol
   ATP + (R)-mevalonate → (R)-5-phosphonatomevalonate(3-) + ADP + proton  (cytosol)
   Genes: CN65_RS05100
   MetaNetX MNXR3507

3. Phosphomevalonate Kinase, Cytosol
   (R)-5-phosphonatomevalonate(3-) + ATP → (R)-5-Diphosphomevalonate + ADP  (cytosol)
   Genes: CN65_RS05110
   MetaNetX MNXR69766

4. Diphosphomevalonate Decarboxylase, Cytosol
   (R)-5-Diphosphomevalonate + ATP → ADP + Carbon dioxide + Isopentenyl diphosphate + hydrogenphosphate  (cytosol)
   Genes: CN65_RS05105
   MetaNetX MNXR68753

5. Isopentenyl-Diphosphate D-Isomerase, EC 5.3.3.2
   Isopentenyl diphosphate ⇌ Dimethylallyl diphosphate  (cytosol)
   Genes: CN65_RS05115
   Rhea 23287; KEGG R01123; MetaNetX MNXR100796

Subsystem: Squalene and cholesterol synthesis